One subsystem of bg11-EX_photon_e:127.48-EX_fe2_e:6.61eminus05-EX_fe3_e:6.02eminus05-wt_24h_30Context_Model (extrevaro/e-merlin), a genome-scale metabolic model of an organism or community that the file does not name: 20 reactions and 19 genes.
The model file names no subsystems; reactions are grouped by the subsystem or pathway that their identifiers have in BiGG, VMH, KEGG or MetaCyc, so a group may be only a fragment of its pathway.

1. Cob(I)yrinic acid a,c-diamide adenosyltransferase, EC 2.5.1.17
   ATP C10H12N5O13P3 + H+ + Cob(I)yrinate a,c diamide -> Adenosyl cobyrinate diamide + Inorganic triphosphate  (cytosol)
   Genes: SGL_RS08905

2. Precorrin-6A reductase, EC 1.3.1.54
   H+ + Nicotinamide adenine dinucleotide phosphate - reduced + Precorrin 6A -> Nicotinamide adenine dinucleotide phosphate + Precorrin 6B  (cytosol)
   Genes: SGL_RS02595

3. Precorrin-6Y C5,15-methyltransferase (decarboxylating), EC 2.1.1.132
   2 S-Adenosyl-L-methionine + Precorrin 6B -> 2 H+ + CO2 + 2 S-Adenosyl-L-homocysteine + Precorrin 8  (cytosol)
   Genes: SGL_RS07105 or SGL_RS15745

4. Mg-protoporphyrin IX magnesium-lyase, EC 6.6.1.1
   H2O + ATP C10H12N5O13P3 + Magnesium + Protoporphyrin <-> ADP C10H12N5O10P2 + 3 H+ + Phosphate + Magnesium protoporphyrin  (cytosol)
   Genes: SGL_RS02940 and SGL_RS04275 and SGL_RS04915

5. S-adenosyl-L-methionine magnesium-protoporphyrin-IX O-methyltransferase, EC 2.1.1.11
   S-Adenosyl-L-methionine + Magnesium protoporphyrin -> S-Adenosyl-L-homocysteine + Magnesium protoporphyrin monomethyl ester  (cytosol)
   Genes: SGL_RS16610

6. magnesium-protoporphyrin-IX 13-monomethyl ester,NADPH oxygen oxidoreductase (hydroxylating), EC 1.14.13.81
   H+ + Nicotinamide adenine dinucleotide phosphate - reduced + O2 + Magnesium protoporphyrin monomethyl ester -> H2O + Nicotinamide adenine dinucleotide phosphate + 13(1)-Hydroxy-magnesium-protoporphyrin IX 13-monomethyl ester  (cytosol)
   Genes: SGL_RS01895 or SGL_RS10390

7. Magnesium-protoporphyrin-IX 13-monomethyl ester,NADPH oxygen oxidoreductase (hydroxylating), EC 1.14.13.81
   H+ + Nicotinamide adenine dinucleotide phosphate - reduced + O2 + 13(1)-Hydroxy-magnesium-protoporphyrin IX 13-monomethyl ester -> 2 H2O + Nicotinamide adenine dinucleotide phosphate + 13(1)-Oxo-magnesium-protoporphyrin IX 13-monomethyl ester  (cytosol)
   Genes: SGL_RS01895 or SGL_RS10390

8. Magnesium-protoporphyrin-IX 13-monomethyl ester NADPH oxygen oxidoreductase (hydroxylating), EC 1.14.13.81
   H+ + Nicotinamide adenine dinucleotide phosphate - reduced + O2 + 13(1)-Oxo-magnesium-protoporphyrin IX 13-monomethyl ester -> 2 H2O + Nicotinamide adenine dinucleotide phosphate + Divinylprotochlorophyllide  (cytosol)
   Genes: SGL_RS01895 or SGL_RS10390

9. Divinyl protochlorophyllide a 8-vinyl-reductase, EC 1.3.1.75
   H+ + Nicotinamide adenine dinucleotide phosphate - reduced + Divinylprotochlorophyllide -> Nicotinamide adenine dinucleotide phosphate + Protochlorophyllide  (cytosol)
   Genes: SGL_RS12255

10. Protochlorophyllide oxidoreductase, EC 1.3.1.33
   H+ + Nicotinamide adenine dinucleotide phosphate - reduced + Protochlorophyllide -> Nicotinamide adenine dinucleotide phosphate + Chlorophyllide a  (cytosol)
   Genes: SGL_RS15440

11. Chlorophyll a synthase, EC 2.5.1.62
   H+ + Chlorophyllide a + Phytyl diphosphate -> Diphosphate + Chlorophyll a  (cytosol)
   Genes: SGL_RS13885

12. magnesium-protoporphyrin-IX 13-monomethyl ester,NADPH
   Nicotinamide adenine dinucleotide phosphate + 13(1)-Oxo-magnesium-protoporphyrin IX 13-monomethyl ester -> H+ + Nicotinamide adenine dinucleotide phosphate - reduced + Divinylprotochlorophyllide  (cytosol)
   Genes: SGL_RS14820

13. Magnesium-protoporphyrin-IX 13-monomethyl ester,NADPH
   Nicotinamide adenine dinucleotide phosphate + 13(1)-Hydroxy-magnesium-protoporphyrin IX 13-monomethyl ester -> H+ + Nicotinamide adenine dinucleotide phosphate - reduced + 13(1)-Oxo-magnesium-protoporphyrin IX 13-monomethyl ester  (cytosol)
   Genes: SGL_RS14820

14. magnesium-protoporphyrin-IX 13-monomethyl ester,NADPH h2o oxidoreductase (hydroxylating)
   H2O + Nicotinamide adenine dinucleotide phosphate + Magnesium protoporphyrin monomethyl ester -> H+ + Nicotinamide adenine dinucleotide phosphate - reduced + 13(1)-Hydroxy-magnesium-protoporphyrin IX 13-monomethyl ester  (cytosol)
   Genes: SGL_RS14820

15. Precorrin-2 C20-methyltransferase, EC 2.1.1.130
   S-Adenosyl-L-methionine + Dihydrosirohydrochlorin -> H+ + S-Adenosyl-L-homocysteine + Precorrin 3 A  (cytosol)
   Genes: SGL_RS07635

16. Precorrin 3A + Oxygen <=> Precorrin 3B
   H+ + 0.5 O2 + Precorrin 3 A -> Precorrin 3B  (cytosol)

17. Precorrin-3B C17-methyltransferase, EC 2.1.1.131
   S-Adenosyl-L-methionine + Precorrin 3B -> 3 H+ + S-Adenosyl-L-homocysteine + Precorrin 4  (cytosol)
   Genes: SGL_RS03425

18. Precorrin-4 C11-methyltransferase, EC 2.1.1.133
   S-Adenosyl-L-methionine + Precorrin 4 -> H+ + S-Adenosyl-L-homocysteine + Precorrin 5  (cytosol)
   Genes: SGL_RS02505

19. Hydrogenobyrinate  <=> Hydrogenobyrinate a,c diamide
   H2O + 2 ATP C10H12N5O13P3 + Reduced ferredoxin + 2 L-Glutamine + Hydrogenobyrinate -> 2 ADP C10H12N5O10P2 + H+ + Diphosphate + 2 L-Glutamate + Oxidized ferredoxin + Hydrogenobyrinate a,c diamide  (cytosol)
   Genes: SGL_RS04180

20. Uroporphyrinogen decarboxylase (uroporphyrinogen I), EC 4.1.1.37
   4 H+ + Uroporphyrinogen I -> 4 CO2 + Coproporphyrinogen I  (cytosol)
   Genes: SGL_RS16675

Subsystem: Porphyrin and chlorophyll metabolism